KBase model GCF_001465835.2: Methane metabolism
Organism: Planococcus kocurii
3 reactions and 5 genes.
The model file names no subsystems; reactions are grouped by the subsystem or pathway that their identifiers have in BiGG, VMH, KEGG or MetaCyc, so a group may be only a fragment of its pathway.

reaction | equation | compartment | EC | gene rule | PMID
rxn00545_c0: ATP:D-fructose-6-phosphate 1-phosphotransferase | ATP + D-fructose-6-phosphate ⇌ ADP + H+ + D-fructose-1,6-bisphosphate | cytosol | 2.7.1.11 | AUO94_RS02210 | -
rxn00549_c0: D-Fructose-1,6-bisphosphate 1-phosphohydrolase | H2O + D-fructose-1,6-bisphosphate → Phosphate + D-fructose-6-phosphate | cytosol | 3.1.3.11 | AUO94_RS12065 or AUO94_RS00715 | -
rxn00786_c0: D-fructose-1,6-bisphosphate D-glyceraldehyde-3-phosphate-lyase (glycerone-phosphate-forming) | D-fructose-1,6-bisphosphate ⇌ Glycerone-phosphate + Glyceraldehyde3-phosphate | cytosol | 4.1.2.13 | AUO94_RS12050 or AUO94_RS04715 | -